Pathway: Ubiquinone and other terpenoid-quinone biosynthesis - Brucella abortus BER
KEGG pathway babs00130
Organism: Brucella abortus BER (Prokaryotes > Bacteria > Alphaproteobacteria > Brucella)
Derived from the reference map by orthology, which does not show that the pathway is active here.
Class: Metabolism > Metabolism of cofactors and vitamins

## Ubiquinone biosynthesis, O2-independent, prokaryotes, chorismate (+ polyprenyl-PP) => ubiquinol (module M00989, partly present)
1. Chorismate <=> 4-Hydroxybenzoate. Reaction R01302. No gene is listed for this step.
2. 4-Hydroxybenzoate + all-trans-Polyprenyl diphosphate => 4-Hydroxy-3-polyprenylbenzoate. all-trans-Polyprenyl diphosphate + 4-Hydroxybenzoate <=> 4-Hydroxy-3-polyprenylbenzoate + Diphosphate (R05000, EC 2.5.1.39). Catalysed by 4-hydroxybenzoate polyprenyltransferase: ubiA (DK51_1020).
3. 4-Hydroxy-3-polyprenylbenzoate => 2-Polyprenylphenol. 2-Polyprenylphenol + CO2 <=> 4-Hydroxy-3-polyprenylbenzoate (R04985, EC 4.1.1.98). Catalysed by 4-hydroxy-3-polyprenylbenzoate decarboxylase: ubiD (DK51_2346); flavin prenyltransferase: DK51_2345.
4. 2-Polyprenylphenol => 2-Polyprenyl-6-hydroxyphenol. 2-Polyprenylphenol + Prephenate + Acceptor <=> 2-Polyprenyl-6-hydroxyphenol + Phenylpyruvate + CO2 + Reduced acceptor (R13439, EC 1.97.1.15). Catalysed by 2-(all-trans-polyprenyl)phenol 6-hydroxylase (prephenate) UbiU: DK51_2348; 2-(all-trans-polyprenyl)phenol 6-hydroxylase (prephenate) UbiV: DK51_2349.
5. 2-Polyprenyl-6-hydroxyphenol => 2-Polyprenyl-6-methoxyphenol. 2-Polyprenyl-6-hydroxyphenol + S-Adenosyl-L-methionine <=> 2-Polyprenyl-6-methoxyphenol + S-Adenosyl-L-homocysteine (R08769, EC 2.1.1.222). Catalysed by 2-polyprenyl-6-hydroxyphenyl methylase / 3-demethylubiquinone-9 3-methyltransferase: ubiG (DK51_1740).
6. 2-Polyprenyl-6-methoxyphenol => 2-Methoxy-6-all-trans-polyprenyl-1,4-benzoquinol. 2-Polyprenyl-6-methoxyphenol + Prephenate + Acceptor <=> 2-Methoxy-6-all-trans-polyprenyl-1,4-benzoquinol + Phenylpyruvate + CO2 + Reduced acceptor (R13440, EC 1.97.1.15). Catalysed by 2-(all-trans-polyprenyl)phenol 6-hydroxylase (prephenate) UbiU: DK51_2348; 2-(all-trans-polyprenyl)phenol 6-hydroxylase (prephenate) UbiV: DK51_2349.
7. 2-Methoxy-6-all-trans-polyprenyl-1,4-benzoquinol => 5-Methoxy-2-methyl-3-(all-trans-polyprenyl)benzene-1,4-diol. S-Adenosyl-L-methionine + 2-Methoxy-6-all-trans-polyprenyl-1,4-benzoquinol <=> S-Adenosyl-L-homocysteine + 5-Methoxy-2-methyl-3-(all-trans-polyprenyl)benzene-1,4-diol (R09737, EC 2.1.1.201). Catalysed by demethylmenaquinone methyltransferase / 2-methoxy-6-polyprenyl-1,4-benzoquinol methylase: DK51_2757.
8. 5-Methoxy-2-methyl-3-(all-trans-polyprenyl)benzene-1,4-diol => 3-Demethylubiquinol. 5-Methoxy-2-methyl-3-(all-trans-polyprenyl)benzene-1,4-diol + Prephenate + Acceptor <=> 3-Demethylubiquinol + Phenylpyruvate + CO2 + Reduced acceptor (R13441, EC 1.97.1.15). Catalysed by 2-(all-trans-polyprenyl)phenol 6-hydroxylase (prephenate) UbiU: DK51_2348; 2-(all-trans-polyprenyl)phenol 6-hydroxylase (prephenate) UbiV: DK51_2349.
9. 3-Demethylubiquinol => Ubiquinol. S-Adenosyl-L-methionine + 3-Demethylubiquinol <=> S-Adenosyl-L-homocysteine + Ubiquinol (R12657, EC 2.1.1.64). Catalysed by 2-polyprenyl-6-hydroxyphenyl methylase / 3-demethylubiquinone-9 3-methyltransferase: ubiG.

## Further reactions
* Chorismate <=> Isochorismate (R01717, EC 5.4.4.2). Catalysed by isochorismate synthase: entC (DK51_2599).
* Demethylmenaquinol => Menaquinol. Demethylmenaquinol + S-Adenosyl-L-methionine <=> Menaquinol + S-Adenosyl-L-homocysteine (R09736, EC 2.1.1.163). Catalysed by demethylmenaquinone methyltransferase / 2-methoxy-6-polyprenyl-1,4-benzoquinol methylase: DK51_2757.
* Phylloquinone => Phylloquinol. Phylloquinone + NADH + H+ <=> Phylloquinol + NAD+ (R03816, EC 1.6.5.2). Catalysed by NAD(P)H dehydrogenase (quinone): wrbA (DK51_422).
* Menaquinone => Menaquinol. Menaquinone + H+ + NADH <=> Menaquinol + NAD+ (R02964, EC 1.6.5.2). Catalysed by NAD(P)H dehydrogenase (quinone): wrbA.
* 2-Polyprenyl-6-methoxy-1,4-benzoquinone + S-Adenosyl-L-methionine <=> 2-Polyprenyl-3-methyl-6-methoxy-1,4-benzoquinone + S-Adenosyl-L-homocysteine (R08774). Catalysed by demethylmenaquinone methyltransferase / 2-methoxy-6-polyprenyl-1,4-benzoquinol methylase: DK51_2757.

## Other genes on the map
* DK51_2347: 2-(all-trans-polyprenyl)phenol 6-hydroxylase (prephenate) accessory factor UbiT [K24843]
